One subsystem of Shigella_dysenteriae_M131649_SEED_model (yw595/SEED), a genome-scale metabolic model of Shigella dysenteriae M131649: 3 reactions and 4 genes.

- Glycine + H+ + Lipoylprotein -> CO2 + S-Aminomethyldihydrolipoylprotein in the cytosol. glycine:lipoylprotein oxidoreductase (decarboxylating and (EC 1.4.4.2), encoded by peg.3372.
- Tetrahydrofolate + S-Aminomethyldihydrolipoylprotein -> NH3 + 5-10-Methylenetetrahydrofolate + Dihydrolipolprotein in the cytosol. S-aminomethyldihydrolipoylprotein:(6S)-tetrahydrofolate (EC 2.1.2.10), encoded by peg.3373 and peg.3374.
- NAD + Dihydrolipolprotein <-> NADH + H+ + Lipoylprotein in the cytosol. dihydrolipoylprotein:NAD+ oxidoreductase (EC 1.8.1.4), encoded by (peg.163) or (peg.3372 and peg.3373) or (peg.3373).

Genes: peg.3372, peg.3373, peg.3374, peg.163

Subsystem: Glycine cleavage system